One subsystem of RA11 (SystemsBioinformatics/pub-data), a genome-scale metabolic model of Pseudomonas putida KT2440: 6 reactions and 4 genes.

1. dTDP kinase, EC 2.7.4.6
   ATP + dTDP => ADP + dTTP  (system)
   Genes: PP_0849

2. dUDP kinase, EC 2.7.4.6
   ATP + dUDP => ADP + dUTP  (system)
   Genes: PP_0849

3. deoxyuridine 5'-triphosphate nucleotidohydrolase;dUTPase;dUTP pyrophosphohydrolase;deoxyuridine triphosphatase;dUTP diphosphatase, EC 3.6.1.23, 3.6.1.9
   dUTP + H2O => dUMP + diphosphate + H+  (system)
   Genes: PP_5286

4. thymidylate synthase;dTMP synthase;5,10-methylenetetrahydrofolate:dUMP C-methyltransferase, EC 2.1.1.45
   dUMP + (-)CH2H4folate => DIHYDROFOLATE-GLU-N + dTMP  (system)
   Genes: PP_5141

5. CDP reductase, EC 1.17.4.1
   CDP + Red-Thioredoxin => dCDP + Ox-Thioredoxin + H2O  (system)
   Genes: PP_1179

6. dCDP kinase, EC 2.7.4.6
   ATP + dCDP => ADP + dCTP  (system)
   Genes: PP_0849

Genes: PP_0849, PP_1179, PP_5286, PP_5141

Subsystem: pyrimidine deoxyribonucleotides de novo biosynthesis I